One subsystem of C_symbiosum (DriesClose/Validation-PaRMMoSaHN), a genome-scale metabolic model of an organism or community that the file does not name: 5 reactions and 4 genes.

- H2O + two linked disacharide pentapeptide murein units (uncrosslinked, middle of chain) ⇌ D-Alanine + two linked disacharide pentapeptide and tetrapeptide murein units (uncrosslinked, middle of chain) in the cytosol. murein D,D-carboxypeptidase (murein5p5p) (periplasm) (EC 3.4.16.4), encoded by NOEMGP_04665 or NOEMGP_05095 or NOEMGP_05420 or NOEMGP_09545.
- D-Alanine + two disacharide linked murein units, tetrapeptide corsslinked tetrapeptide (A2pm->D-ala) (middle of chain) → H2O + two disacharide linked murein units, pentapeptide crosslinked tetrapeptide (A2pm->D-ala) (middle of chain) in the cytosol. murein D,D-carboxypeptidase (murein5px4p) (periplasm) (EC 3.4.16.4), encoded by NOEMGP_04665 or NOEMGP_05095 or NOEMGP_05420 or NOEMGP_09545.
- D-Alanine + three disacharide linked murein units (tetrapeptide crosslinked tetrapeptide (A2pm->D-ala) & tetrapeptide corsslinked tetrapeptide (A2pm->D-ala)) (middle of chain) → H2O + three disacharide linked murein units (pentapeptide crosslinked tetrapeptide (A2pm->D-ala) tetrapeptide corsslinked tetrapeptide (A2pm->D-ala)) (middle of chain) in the cytosol. murein D,D-carboxypeptidase (murein5px4px4p) (periplasm) (EC 3.4.16.4), encoded by NOEMGP_04665 or NOEMGP_05095 or NOEMGP_05420 or NOEMGP_09545.
- H2O + two linked disacharide pentapeptide and tetrapeptide murein units (uncrosslinked, middle of chain) ⇌ D-Alanine + two linked disacharide tetrapeptide murein units (uncrosslinked, middle of chain) in the cytosol. murein D,D-carboxypeptidase (murein5p4p) (periplasm) (EC 3.4.16.4), encoded by NOEMGP_04665 or NOEMGP_05095 or NOEMGP_05420 or NOEMGP_09545.
- H2O + two linked disacharide pentapeptide and tripeptide murein units (uncrosslinked, middle of chain) ⇌ D-Alanine + two linked disacharide tetrapeptide and tripeptide murein units (uncrosslinked, middle of chain) in the cytosol. murein D,D-carboxypeptidase (murein5p3p) (periplasm) (EC 3.4.16.4), encoded by NOEMGP_04665 or NOEMGP_05095 or NOEMGP_05420 or NOEMGP_09545.

Subsystem: peptidoglycan maturation (meso-diaminopimelate containing)